Lysine biosynthesis - Francisella tularensis subsp. novicida F6168
KEGG pathway ftd00300
Organism: Francisella tularensis subsp. novicida F6168 (Prokaryotes > Bacteria > other Gammaproteobacteria > Francisella)
The steps and any description are KEGG's general ones. This genome's genes are matched to them by orthology.
Class: Metabolism > Amino acid metabolism

Lysine biosynthesis, succinyl-DAP pathway, aspartate => lysine (module M00016, partly present):
Step 1: L-Aspartate => 4-Phospho-L-aspartate. ATP + L-Aspartate <=> ADP + 4-Phospho-L-aspartate (R00480, EC 2.7.2.4). Catalysed by aspartate kinase: AS84_757; bifunctional aspartokinase / homoserine dehydrogenase 1: AS84_162.
Step 2: 4-Phospho-L-aspartate => L-Aspartate 4-semialdehyde. L-Aspartate 4-semialdehyde + Orthophosphate + NADP+ <=> 4-Phospho-L-aspartate + NADPH + H+ (R02291, EC 1.2.1.11). Catalysed by aspartate-semialdehyde dehydrogenase: asd (AS84_163).
Step 3: L-Aspartate 4-semialdehyde => (2S,4S)-4-Hydroxy-2,3,4,5-tetrahydrodipicolinate. L-Aspartate 4-semialdehyde + Pyruvate <=> (2S,4S)-4-Hydroxy-2,3,4,5-tetrahydrodipicolinate + H2O (R10147, EC 4.3.3.7). Catalysed by 4-hydroxy-tetrahydrodipicolinate synthase: dapA (AS84_759).
Step 4: (2S,4S)-4-Hydroxy-2,3,4,5-tetrahydrodipicolinate => 2,3,4,5-Tetrahydrodipicolinate. 2,3,4,5-Tetrahydrodipicolinate + NAD+ + H2O <=> (2S,4S)-4-Hydroxy-2,3,4,5-tetrahydrodipicolinate + NADH + H+ (R04198, EC 1.17.1.8). Catalysed by 4-hydroxy-tetrahydrodipicolinate reductase: AS84_758. Alternatively: 2,3,4,5-Tetrahydrodipicolinate + NADP+ + H2O <=> (2S,4S)-4-Hydroxy-2,3,4,5-tetrahydrodipicolinate + NADPH + H+ (R04199, EC 1.17.1.8). Catalysed by 4-hydroxy-tetrahydrodipicolinate reductase: AS84_758.
Step 5: 2,3,4,5-Tetrahydrodipicolinate => N-Succinyl-2-L-amino-6-oxoheptanedioate. Succinyl-CoA + 2,3,4,5-Tetrahydrodipicolinate + H2O <=> CoA + N-Succinyl-2-L-amino-6-oxoheptanedioate (R04365, EC 2.3.1.117). Catalysed by 2,3,4,5-tetrahydropyridine-2,6-dicarboxylate N-succinyltransferase: AS84_760.
Step 6: N-Succinyl-2-L-amino-6-oxoheptanedioate <=> N-Succinyl-LL-2,6-diaminoheptanedioate. Reaction R04475. No gene is listed for this step.
Step 7: N-Succinyl-LL-2,6-diaminoheptanedioate => LL-2,6-Diaminoheptanedioate. Reaction R02734. No gene is listed for this step.
Step 8: LL-2,6-Diaminoheptanedioate <=> meso-2,6-Diaminoheptanedioate. Reaction R02735. No gene is listed for this step.
Step 9: meso-2,6-Diaminoheptanedioate => L-Lysine. meso-2,6-Diaminoheptanedioate <=> L-Lysine + CO2 (R00451, EC 4.1.1.20). Catalysed by diaminopimelate decarboxylase: AS84_761, AS84_806, lysA (AS84_969).

Further reactions:
  meso-2,6-Diaminoheptanedioate => UDP-N-acetylmuramoyl-L-alanyl-gamma-D-glutamyl-meso-2,6-diaminopimelate. ATP + UDP-N-acetylmuramoyl-L-alanyl-D-glutamate + meso-2,6-Diaminoheptanedioate <=> ADP + Orthophosphate + UDP-N-acetylmuramoyl-L-alanyl-gamma-D-glutamyl-meso-2,6-diaminopimelate (R02788, EC 6.3.2.13). Catalysed by UDP-N-acetylmuramoyl-L-alanyl-D-glutamate--2,6-diaminopimelate ligase: murE (AS84_166).
  UDP-N-acetylmuramoyl-L-alanyl-gamma-D-glutamyl-meso-2,6-diaminopimelate => UDP-N-acetylmuramoyl-L-alanyl-D-glutamyl-6-carboxy-L-lysyl-D-alanyl-D-alanine. ATP + UDP-N-acetylmuramoyl-L-alanyl-gamma-D-glutamyl-meso-2,6-diaminopimelate + D-Alanyl-D-alanine <=> ADP + Orthophosphate + UDP-N-acetylmuramoyl-L-alanyl-D-glutamyl-6-carboxy-L-lysyl-D-alanyl-D-alanine (R04617, EC 6.3.2.10). Catalysed by UDP-N-acetylmuramoyl-tripeptide--D-alanyl-D-alanine ligase: murF (AS84_164).
  L-Homoserine <=> L-Aspartate 4-semialdehyde. L-Homoserine + NAD+ <=> L-Aspartate 4-semialdehyde + NADH + H+ (R01773, EC 1.1.1.3). Catalysed by bifunctional aspartokinase / homoserine dehydrogenase 1: AS84_162.
  L-Homoserine <=> L-Aspartate 4-semialdehyde. L-Homoserine + NADP+ <=> L-Aspartate 4-semialdehyde + NADPH + H+ (R01775, EC 1.1.1.3). Catalysed by bifunctional aspartokinase / homoserine dehydrogenase 1: AS84_162.
